46867.0 (lanl/friendlyNets): Glycolysis / Gluconeogenesis
Organism: Clostridium chauvoei
16 reactions and 17 genes.
The model file names no subsystems; reactions are grouped by the subsystem or pathway that their identifiers have in BiGG, VMH, KEGG or MetaCyc, so a group may be only a fragment of its pathway.

- Oxaloacetate + ATP => CO2 + Phosphoenolpyruvate + ADP in the cytosol. ATP:oxaloacetate carboxy-lyase (transphosphorylating;phosphoenolpyruvate-forming) (EC 4.1.1.49), encoded by WP_131431602.1.
- 2-Phospho-D-glycerate <=> H2O + Phosphoenolpyruvate in the cytosol. 2-phospho-D-glycerate hydro-lyase (phosphoenolpyruvate-forming) (EC 4.2.1.11), encoded by eno or eno.
- H2O + Salicin-6P => beta-D-Glucose 6-phosphate + Saligenin in the cytosol. Salicin 6-phosphate glucohydrolase (EC 3.2.1.86), encoded by BTM20_RS02715.
- beta-D-Glucose 6-phosphate <=> D-fructose-6-phosphate in the cytosol. beta-D-Glucose 6-phosphate ketol-isomerase (EC 5.3.1.9), encoded by BTM20_RS12565.
- Glyceraldehyde3-phosphate + NAD + Phosphate <=> 1,3-Bisphospho-D-glycerate + NADH + H+ in the cytosol. D-Glyceraldehyde-3-phosphate:NAD+ oxidoreductase(phosphorylating) (EC 1.2.1.12, 1.2.1.59), encoded by gap.
- ATP + 3-Phosphoglycerate <=> ADP + 1,3-Bisphospho-D-glycerate in the cytosol. ATP:3-phospho-D-glycerate 1-phosphotransferase (EC 2.7.2.3), encoded by BTM20_RS11345.
- NAD + L-Lactate <=> NADH + Pyruvate + H+ in the cytosol. (S)-Lactate:NAD+ oxidoreductase (EC 1.1.1.27), encoded by BTM20_RS07770 or BTM20_RS01615.
- ATP + Pyruvate => ADP + Phosphoenolpyruvate + H+ in the cytosol. ATP:pyruvate 2-O-phosphotransferase (EC 2.7.1.40), encoded by pyk or pyk.
- Glyceraldehyde3-phosphate <=> Glycerone-phosphate in the cytosol. D-glyceraldehyde-3-phosphate aldose-ketose-isomerase (EC 5.3.1.1), encoded by tpiA.
- H2O + Arbutin-6P => Quinol + beta-D-Glucose 6-phosphate in the cytosol. Arbutin 6-phosphate glucohydrolase (EC 3.2.1.86), encoded by BTM20_RS02715.
- 2-Phospho-D-glycerate <=> 3-Phosphoglycerate in the cytosol. 2-Phospho-D-glycerate 2,3-phosphomutase (EC 5.4.2.1, 5.4.2.11, 5.4.2.12), encoded by gpmI or apgM.
- Ethanol + NAD <=> NADH + H+ + Acetaldehyde in the cytosol. Ethanol:NAD+ oxidoreductase (EC 1.1.1.1, 1.1.1.71), encoded by adhE.
- H2O + NAD + Acetaldehyde => NADH + Acetate + 2 H+ in the cytosol. Acetaldehyde:NAD+ oxidoreductase (EC 1.2.1.3, 1.2.1.5), encoded by BTM20_RS12740.
- Glucose-1-phosphate <=> D-glucose-6-phosphate in the cytosol. alpha-D-Glucose 1-phosphate 1,6-phosphomutase (EC 5.4.2.2, 5.4.2.5), encoded by BTM20_RS08410.
- D-Glucose <=> beta-D-Glucose in the cytosol. D-glucose 1-epimerase (EC 5.1.3.3), encoded by BTM20_RS05510.
- H2O + NADP + Glyceraldehyde3-phosphate => NADPH + 2 H+ + 3-Phosphoglycerate in the cytosol. D-glyceraldehyde 3-phosphate:NADP+ oxidoreductase (EC 1.2.1.9), encoded by BTM20_RS01005.

Genes: WP_131431602.1, pyk, BTM20_RS02715, gap, BTM20_RS12740, BTM20_RS12565, BTM20_RS07770, BTM20_RS01615, tpiA, BTM20_RS11345, gpmI, apgM, adhE, eno, BTM20_RS08410, BTM20_RS05510, BTM20_RS01005